A KEGG organism pathway
Organism: Cronobacter sakazakii ES15 (Prokaryotes > Bacteria > Enterobacteria > Cronobacter) (part 1 of 9)
Projected from a reference pathway through KEGG orthologs, so not all of it need apply to this organism.

Reaction sequence 1:
1) Acetyl-[acyl-carrier protein] + Malonyl-[acyl-carrier protein] <=> Acetoacetyl-[acp]. Acetyl-[acyl-carrier protein] + Malonyl-[acyl-carrier protein] <=> Acetoacetyl-[acp] + CO2 + Acyl-carrier protein (R04355, EC 2.3.1.179, 2.3.1.41). Catalysed by 3-oxoacyl-[acyl-carrier-protein] synthase I: fabB (ES15_1149); 3-oxoacyl-[acyl-carrier-protein] synthase II: fabF (ES15_2391).
2) Acetoacetyl-[acp] <=> (3R)-3-Hydroxybutanoyl-[acyl-carrier protein]. (3R)-3-Hydroxybutanoyl-[acyl-carrier protein] + NADP+ <=> Acetoacetyl-[acp] + NADPH + H+ (R04533, EC 1.1.1.100). Catalysed by 3-oxoacyl-[acyl-carrier protein] reductase: fabG (ES15_2393).
3) (3R)-3-Hydroxybutanoyl-[acyl-carrier protein] <=> But-2-enoyl-[acyl-carrier protein]. (3R)-3-Hydroxybutanoyl-[acyl-carrier protein] <=> But-2-enoyl-[acyl-carrier protein] + H2O (R04428, EC 4.2.1.59). Catalysed by 3-hydroxyacyl-[acyl-carrier protein] dehydratase / trans-2-decenoyl-[acyl-carrier protein] isomerase: fabA (ES15_2492); 3-hydroxyacyl-[acyl-carrier-protein] dehydratase: fabZ (ES15_3151).
4) But-2-enoyl-[acyl-carrier protein] <=> Butyryl-[acp]. Butyryl-[acp] + NAD+ <=> But-2-enoyl-[acyl-carrier protein] + NADH + H+ (R04429, EC 1.3.1.9). Catalysed by enoyl-[acyl-carrier protein] reductase I: fabI (ES15_1818). Alternatively: Butyryl-[acp] + NADP+ <=> But-2-enoyl-[acyl-carrier protein] + NADPH + H+ (R04430, EC 1.3.1.10). Catalysed by enoyl-[acyl-carrier protein] reductase I: fabI.
5) Butyryl-[acp] + Malonyl-[acyl-carrier protein] <=> 3-Oxohexanoyl-[acp]. Butyryl-[acp] + Malonyl-[acyl-carrier protein] <=> 3-Oxohexanoyl-[acp] + CO2 + Acyl-carrier protein (R04952, EC 2.3.1.179, 2.3.1.41). Catalysed by 3-oxoacyl-[acyl-carrier-protein] synthase I: fabB; 3-oxoacyl-[acyl-carrier-protein] synthase II: fabF.
6) 3-Oxohexanoyl-[acp] <=> (3R)-3-Hydroxyhexanoyl-[acyl-carrier protein]. (3R)-3-Hydroxyhexanoyl-[acyl-carrier protein] + NADP+ <=> 3-Oxohexanoyl-[acp] + NADPH + H+ (R04953, EC 1.1.1.100). Catalysed by 3-oxoacyl-[acyl-carrier protein] reductase: fabG.
7) (3R)-3-Hydroxyhexanoyl-[acyl-carrier protein] <=> trans-Hex-2-enoyl-[acp]. (3R)-3-Hydroxyhexanoyl-[acyl-carrier protein] <=> trans-Hex-2-enoyl-[acp] + H2O (R04954, EC 4.2.1.59). Catalysed by 3-hydroxyacyl-[acyl-carrier protein] dehydratase / trans-2-decenoyl-[acyl-carrier protein] isomerase: fabA; 3-hydroxyacyl-[acyl-carrier-protein] dehydratase: fabZ.
8) trans-Hex-2-enoyl-[acp] <=> Hexanoyl-[acp]. Hexanoyl-[acp] + NAD+ <=> trans-Hex-2-enoyl-[acp] + NADH + H+ (R04955, EC 1.3.1.9). Catalysed by enoyl-[acyl-carrier protein] reductase I: fabI. Alternatively: Hexanoyl-[acp] + NADP+ <=> trans-Hex-2-enoyl-[acp] + NADPH + H+ (R04956, EC 1.3.1.10). Catalysed by enoyl-[acyl-carrier protein] reductase I: fabI.
9) Hexanoyl-[acp] + Malonyl-[acyl-carrier protein] <=> 3-Oxooctanoyl-[acp]. Hexanoyl-[acp] + Malonyl-[acyl-carrier protein] <=> 3-Oxooctanoyl-[acp] + CO2 + Acyl-carrier protein (R04957, EC 2.3.1.179, 2.3.1.41). Catalysed by 3-oxoacyl-[acyl-carrier-protein] synthase I: fabB; 3-oxoacyl-[acyl-carrier-protein] synthase II: fabF.
10) 3-Oxooctanoyl-[acp] <=> (3R)-3-Hydroxyoctanoyl-[acyl-carrier protein]. (3R)-3-Hydroxyoctanoyl-[acyl-carrier protein] + NADP+ <=> 3-Oxooctanoyl-[acp] + NADPH + H+ (R04536, EC 1.1.1.100). Catalysed by 3-oxoacyl-[acyl-carrier protein] reductase: fabG.
11) (3R)-3-Hydroxyoctanoyl-[acyl-carrier protein] <=> trans-Oct-2-enoyl-[acp]. (3R)-3-Hydroxyoctanoyl-[acyl-carrier protein] <=> trans-Oct-2-enoyl-[acp] + H2O (R04537, EC 4.2.1.59). Catalysed by 3-hydroxyacyl-[acyl-carrier protein] dehydratase / trans-2-decenoyl-[acyl-carrier protein] isomerase: fabA; 3-hydroxyacyl-[acyl-carrier-protein] dehydratase: fabZ.
12) trans-Oct-2-enoyl-[acp] <=> Octanoyl-[acp]. Octanoyl-[acp] + NAD+ <=> trans-Oct-2-enoyl-[acp] + NADH + H+ (R04958, EC 1.3.1.9). Catalysed by enoyl-[acyl-carrier protein] reductase I: fabI. Alternatively: Octanoyl-[acp] + NADP+ <=> trans-Oct-2-enoyl-[acp] + NADPH + H+ (R04959, EC 1.3.1.10). Catalysed by enoyl-[acyl-carrier protein] reductase I: fabI.
13) Octanoyl-[acp] + Malonyl-[acyl-carrier protein] <=> 3-Oxodecanoyl-[acp]. Octanoyl-[acp] + Malonyl-[acyl-carrier protein] <=> 3-Oxodecanoyl-[acp] + CO2 + Acyl-carrier protein (R04960, EC 2.3.1.179, 2.3.1.41). Catalysed by 3-oxoacyl-[acyl-carrier-protein] synthase I: fabB; 3-oxoacyl-[acyl-carrier-protein] synthase II: fabF.
14) 3-Oxodecanoyl-[acp] <=> (3R)-3-Hydroxydecanoyl-[acyl-carrier protein]. (3R)-3-Hydroxydecanoyl-[acyl-carrier protein] + NADP+ <=> 3-Oxodecanoyl-[acp] + NADPH (R04534, EC 1.1.1.100). Catalysed by 3-oxoacyl-[acyl-carrier protein] reductase: fabG.
15) (3R)-3-Hydroxydecanoyl-[acyl-carrier protein] <=> trans-Dec-2-enoyl-[acp]. (3R)-3-Hydroxydecanoyl-[acyl-carrier protein] <=> trans-Dec-2-enoyl-[acp] + H2O (R04535, EC 4.2.1.59). Catalysed by 3-hydroxyacyl-[acyl-carrier protein] dehydratase / trans-2-decenoyl-[acyl-carrier protein] isomerase: fabA; 3-hydroxyacyl-[acyl-carrier-protein] dehydratase: fabZ.
16) trans-Dec-2-enoyl-[acp] <=> Decanoyl-[acp]. Decanoyl-[acp] + NAD+ <=> trans-Dec-2-enoyl-[acp] + NADH + H+ (R04961, EC 1.3.1.9). Catalysed by enoyl-[acyl-carrier protein] reductase I: fabI. Alternatively: Decanoyl-[acp] + NADP+ <=> trans-Dec-2-enoyl-[acp] + NADPH + H+ (R04962, EC 1.3.1.10). Catalysed by enoyl-[acyl-carrier protein] reductase I: fabI.
17) Decanoyl-[acp] + Malonyl-[acyl-carrier protein] <=> 3-Oxododecanoyl-[acp]. Decanoyl-[acp] + Malonyl-[acyl-carrier protein] <=> 3-Oxododecanoyl-[acp] + CO2 + Acyl-carrier protein (R04963, EC 2.3.1.179, 2.3.1.41). Catalysed by 3-oxoacyl-[acyl-carrier-protein] synthase I: fabB; 3-oxoacyl-[acyl-carrier-protein] synthase II: fabF.
18) 3-Oxododecanoyl-[acp] <=> (3R)-3-Hydroxydodecanoyl-[acyl-carrier protein]. (3R)-3-Hydroxydodecanoyl-[acyl-carrier protein] + NADP+ <=> 3-Oxododecanoyl-[acp] + NADPH + H+ (R04964, EC 1.1.1.100). Catalysed by 3-oxoacyl-[acyl-carrier protein] reductase: fabG.
19) (3R)-3-Hydroxydodecanoyl-[acyl-carrier protein] <=> trans-Dodec-2-enoyl-[acp]. (3R)-3-Hydroxydodecanoyl-[acyl-carrier protein] <=> trans-Dodec-2-enoyl-[acp] + H2O (R04965, EC 4.2.1.59). Catalysed by 3-hydroxyacyl-[acyl-carrier protein] dehydratase / trans-2-decenoyl-[acyl-carrier protein] isomerase: fabA; 3-hydroxyacyl-[acyl-carrier-protein] dehydratase: fabZ.
20) trans-Dodec-2-enoyl-[acp] <=> Dodecanoyl-[acyl-carrier protein]. Dodecanoyl-[acyl-carrier protein] + NAD+ <=> trans-Dodec-2-enoyl-[acp] + NADH + H+ (R04724, EC 1.3.1.9). Catalysed by enoyl-[acyl-carrier protein] reductase I: fabI. Alternatively: Dodecanoyl-[acyl-carrier protein] + NADP+ <=> trans-Dodec-2-enoyl-[acp] + NADPH + H+ (R04725, EC 1.3.1.10). Catalysed by enoyl-[acyl-carrier protein] reductase I: fabI.
21) Dodecanoyl-[acyl-carrier protein] + Malonyl-[acyl-carrier protein] <=> 3-Oxotetradecanoyl-[acp]. Dodecanoyl-[acyl-carrier protein] + Malonyl-[acyl-carrier protein] <=> 3-Oxotetradecanoyl-[acp] + CO2 + Acyl-carrier protein (R04726, EC 2.3.1.179, 2.3.1.41). Catalysed by 3-oxoacyl-[acyl-carrier-protein] synthase I: fabB; 3-oxoacyl-[acyl-carrier-protein] synthase II: fabF.
22) 3-Oxotetradecanoyl-[acp] <=> (3R)-3-Hydroxytetradecanoyl-[acyl-carrier protein]. (3R)-3-Hydroxytetradecanoyl-[acyl-carrier protein] + NADP+ <=> 3-Oxotetradecanoyl-[acp] + NADPH + H+ (R04566, EC 1.1.1.100). Catalysed by 3-oxoacyl-[acyl-carrier protein] reductase: fabG.
23) (3R)-3-Hydroxytetradecanoyl-[acyl-carrier protein] <=> trans-Tetradec-2-enoyl-[acp]. (3R)-3-Hydroxytetradecanoyl-[acyl-carrier protein] <=> trans-Tetradec-2-enoyl-[acp] + H2O (R04568, EC 4.2.1.59). Catalysed by 3-hydroxyacyl-[acyl-carrier protein] dehydratase / trans-2-decenoyl-[acyl-carrier protein] isomerase: fabA; 3-hydroxyacyl-[acyl-carrier-protein] dehydratase: fabZ.
24) trans-Tetradec-2-enoyl-[acp] <=> Tetradecanoyl-[acp]. Tetradecanoyl-[acp] + NAD+ <=> trans-Tetradec-2-enoyl-[acp] + NADH + H+ (R04966, EC 1.3.1.9). Catalysed by enoyl-[acyl-carrier protein] reductase I: fabI. Alternatively: Tetradecanoyl-[acp] + NADP+ <=> trans-Tetradec-2-enoyl-[acp] + NADPH + H+ (R04967, EC 1.3.1.10). Catalysed by enoyl-[acyl-carrier protein] reductase I: fabI.
25) Tetradecanoyl-[acp] + Malonyl-[acyl-carrier protein] <=> 3-Oxohexadecanoyl-[acp]. Tetradecanoyl-[acp] + Malonyl-[acyl-carrier protein] <=> 3-Oxohexadecanoyl-[acp] + CO2 + Acyl-carrier protein (R04968, EC 2.3.1.179, 2.3.1.41). Catalysed by 3-oxoacyl-[acyl-carrier-protein] synthase I: fabB; 3-oxoacyl-[acyl-carrier-protein] synthase II: fabF.
26) 3-Oxohexadecanoyl-[acp] <=> (3R)-3-Hydroxypalmitoyl-[acyl-carrier protein]. (3R)-3-Hydroxypalmitoyl-[acyl-carrier protein] + NADP+ <=> 3-Oxohexadecanoyl-[acp] + NADPH + H+ (R04543, EC 1.1.1.100). Catalysed by 3-oxoacyl-[acyl-carrier protein] reductase: fabG.
27) (3R)-3-Hydroxypalmitoyl-[acyl-carrier protein] <=> trans-Hexadec-2-enoyl-[acp]. (3R)-3-Hydroxypalmitoyl-[acyl-carrier protein] <=> trans-Hexadec-2-enoyl-[acp] + H2O (R04544, EC 4.2.1.59). Catalysed by 3-hydroxyacyl-[acyl-carrier protein] dehydratase / trans-2-decenoyl-[acyl-carrier protein] isomerase: fabA; 3-hydroxyacyl-[acyl-carrier-protein] dehydratase: fabZ.
28) trans-Hexadec-2-enoyl-[acp] <=> Hexadecanoyl-[acp]. Hexadecanoyl-[acp] + NAD+ <=> trans-Hexadec-2-enoyl-[acp] + NADH + H+ (R04969, EC 1.3.1.9). Catalysed by enoyl-[acyl-carrier protein] reductase I: fabI. Alternatively: Hexadecanoyl-[acp] + NADP+ <=> trans-Hexadec-2-enoyl-[acp] + NADPH + H+ (R04970, EC 1.3.1.10). Catalysed by enoyl-[acyl-carrier protein] reductase I: fabI.

Reaction sequence 2 (genes listed for only part of it):
1) Palmitoyl-CoA <=> trans-Hexadec-2-enoyl-CoA. Palmitoyl-CoA + FAD <=> trans-Hexadec-2-enoyl-CoA + FADH2 (R01279, EC 1.3.99.-). Catalysed by acyl-CoA dehydrogenase: fadE (ES15_3117).
2) trans-Hexadec-2-enoyl-CoA <=> (S)-3-Hydroxyhexadecanoyl-CoA. (S)-3-Hydroxyhexadecanoyl-CoA <=> trans-Hexadec-2-enoyl-CoA + H2O (R04738, EC 4.2.1.17). Catalysed by 3-hydroxyacyl-CoA dehydrogenase / enoyl-CoA hydratase / 3-hydroxybutyryl-CoA epimerase: fadJ (ES15_1139); 3-hydroxyacyl-CoA dehydrogenase / enoyl-CoA hydratase / 3-hydroxybutyryl-CoA epimerase / enoyl-CoA isomerase: fadB (ES15_3645).
3) (S)-3-Hydroxyhexadecanoyl-CoA <=> 3-Oxopalmitoyl-CoA. (S)-3-Hydroxyhexadecanoyl-CoA + NAD+ <=> 3-Oxopalmitoyl-CoA + NADH + H+ (R04737, EC 1.1.1.35). Catalysed by 3-hydroxyacyl-CoA dehydrogenase / enoyl-CoA hydratase / 3-hydroxybutyryl-CoA epimerase: fadJ; 3-hydroxyacyl-CoA dehydrogenase / enoyl-CoA hydratase / 3-hydroxybutyryl-CoA epimerase / enoyl-CoA isomerase: fadB.
4) 3-Oxopalmitoyl-CoA <=> Tetradecanoyl-CoA + Acetyl-CoA. Tetradecanoyl-CoA + Acetyl-CoA <=> CoA + 3-Oxopalmitoyl-CoA (R03991, EC 2.3.1.16). Catalysed by acetyl-CoA acyltransferase: fadA1 (ES15_1138), fadA2 (ES15_3646).
5) Tetradecanoyl-CoA <=> trans-Tetradec-2-enoyl-CoA. Tetradecanoyl-CoA + FAD <=> trans-Tetradec-2-enoyl-CoA + FADH2 (R03990, EC 1.3.99.-). Catalysed by acyl-CoA dehydrogenase: fadE.
6) trans-Tetradec-2-enoyl-CoA <=> (S)-3-Hydroxytetradecanoyl-CoA. (S)-3-Hydroxytetradecanoyl-CoA <=> trans-Tetradec-2-enoyl-CoA + H2O (R04740, EC 4.2.1.17). Catalysed by 3-hydroxyacyl-CoA dehydrogenase / enoyl-CoA hydratase / 3-hydroxybutyryl-CoA epimerase: fadJ; 3-hydroxyacyl-CoA dehydrogenase / enoyl-CoA hydratase / 3-hydroxybutyryl-CoA epimerase / enoyl-CoA isomerase: fadB.
7) (S)-3-Hydroxytetradecanoyl-CoA <=> 3-Oxotetradecanoyl-CoA. (S)-3-Hydroxytetradecanoyl-CoA + NAD+ <=> 3-Oxotetradecanoyl-CoA + NADH (R04739, EC 1.1.1.35). Catalysed by 3-hydroxyacyl-CoA dehydrogenase / enoyl-CoA hydratase / 3-hydroxybutyryl-CoA epimerase: fadJ; 3-hydroxyacyl-CoA dehydrogenase / enoyl-CoA hydratase / 3-hydroxybutyryl-CoA epimerase / enoyl-CoA isomerase: fadB.
8) 3-Oxotetradecanoyl-CoA <=> Lauroyl-CoA + Acetyl-CoA. Lauroyl-CoA + Acetyl-CoA <=> CoA + 3-Oxotetradecanoyl-CoA (R03858, EC 2.3.1.16). Catalysed by acetyl-CoA acyltransferase: fadA1, fadA2.
9) Lauroyl-CoA <=> 2-trans-Dodecenoyl-CoA. Lauroyl-CoA + FAD <=> 2-trans-Dodecenoyl-CoA + FADH2 (R03857, EC 1.3.99.-). Catalysed by acyl-CoA dehydrogenase: fadE.
10) 2-trans-Dodecenoyl-CoA <=> (S)-3-Hydroxydodecanoyl-CoA. (S)-3-Hydroxydodecanoyl-CoA <=> 2-trans-Dodecenoyl-CoA + H2O (R04170, EC 4.2.1.17). Catalysed by 3-hydroxyacyl-CoA dehydrogenase / enoyl-CoA hydratase / 3-hydroxybutyryl-CoA epimerase: fadJ; 3-hydroxyacyl-CoA dehydrogenase / enoyl-CoA hydratase / 3-hydroxybutyryl-CoA epimerase / enoyl-CoA isomerase: fadB.
11) (S)-3-Hydroxydodecanoyl-CoA <=> 3-Oxododecanoyl-CoA. (S)-3-Hydroxydodecanoyl-CoA + NAD+ <=> 3-Oxododecanoyl-CoA + NADH + H+ (R04741, EC 1.1.1.35). Catalysed by 3-hydroxyacyl-CoA dehydrogenase / enoyl-CoA hydratase / 3-hydroxybutyryl-CoA epimerase: fadJ; 3-hydroxyacyl-CoA dehydrogenase / enoyl-CoA hydratase / 3-hydroxybutyryl-CoA epimerase / enoyl-CoA isomerase: fadB.
12) 3-Oxododecanoyl-CoA <=> Decanoyl-CoA + Acetyl-CoA. Decanoyl-CoA + Acetyl-CoA <=> CoA + 3-Oxododecanoyl-CoA (R04742, EC 2.3.1.16). Catalysed by acetyl-CoA acyltransferase: fadA1, fadA2.
13) Decanoyl-CoA <=> trans-Dec-2-enoyl-CoA. Decanoyl-CoA + FAD <=> trans-Dec-2-enoyl-CoA + FADH2 (R04754, EC 1.3.99.-). Catalysed by acyl-CoA dehydrogenase: fadE.
14) trans-Dec-2-enoyl-CoA <=> (S)-Hydroxydecanoyl-CoA. (S)-Hydroxydecanoyl-CoA <=> trans-Dec-2-enoyl-CoA + H2O (R04744, EC 4.2.1.17). Catalysed by 3-hydroxyacyl-CoA dehydrogenase / enoyl-CoA hydratase / 3-hydroxybutyryl-CoA epimerase: fadJ; 3-hydroxyacyl-CoA dehydrogenase / enoyl-CoA hydratase / 3-hydroxybutyryl-CoA epimerase / enoyl-CoA isomerase: fadB.
15) (S)-Hydroxydecanoyl-CoA <=> 3-Oxodecanoyl-CoA. Reaction R04743. No gene is listed for this step.
16) 3-Oxodecanoyl-CoA <=> Octanoyl-CoA + Acetyl-CoA. Octanoyl-CoA + Acetyl-CoA <=> CoA + 3-Oxodecanoyl-CoA (R03778, EC 2.3.1.16). Catalysed by acetyl-CoA acyltransferase: fadA1, fadA2.
17) Octanoyl-CoA <=> trans-Oct-2-enoyl-CoA. Octanoyl-CoA + FAD <=> trans-Oct-2-enoyl-CoA + FADH2 (R03777, EC 1.3.99.-). Catalysed by acyl-CoA dehydrogenase: fadE.
18) trans-Oct-2-enoyl-CoA <=> (S)-3-Hydroxyoctanoyl-CoA. (S)-3-Hydroxyoctanoyl-CoA <=> trans-Oct-2-enoyl-CoA + H2O (R04746, EC 4.2.1.17). Catalysed by 3-hydroxyacyl-CoA dehydrogenase / enoyl-CoA hydratase / 3-hydroxybutyryl-CoA epimerase: fadJ; 3-hydroxyacyl-CoA dehydrogenase / enoyl-CoA hydratase / 3-hydroxybutyryl-CoA epimerase / enoyl-CoA isomerase: fadB.
19) (S)-3-Hydroxyoctanoyl-CoA <=> 3-Oxooctanoyl-CoA. (S)-3-Hydroxyoctanoyl-CoA + NAD+ <=> 3-Oxooctanoyl-CoA + NADH + H+ (R04745, EC 1.1.1.35). Catalysed by 3-hydroxyacyl-CoA dehydrogenase / enoyl-CoA hydratase / 3-hydroxybutyryl-CoA epimerase: fadJ; 3-hydroxyacyl-CoA dehydrogenase / enoyl-CoA hydratase / 3-hydroxybutyryl-CoA epimerase / enoyl-CoA isomerase: fadB.
20) 3-Oxooctanoyl-CoA <=> Hexanoyl-CoA + Acetyl-CoA. Hexanoyl-CoA + Acetyl-CoA <=> CoA + 3-Oxooctanoyl-CoA (R04747, EC 2.3.1.16). Catalysed by acetyl-CoA acyltransferase: fadA1, fadA2.
21) Hexanoyl-CoA <=> trans-Hex-2-enoyl-CoA. Hexanoyl-CoA + FAD <=> trans-Hex-2-enoyl-CoA + FADH2 (R04751, EC 1.3.99.-). Catalysed by acyl-CoA dehydrogenase: fadE.
22) trans-Hex-2-enoyl-CoA <=> (S)-Hydroxyhexanoyl-CoA. (S)-Hydroxyhexanoyl-CoA <=> trans-Hex-2-enoyl-CoA + H2O (R04749, EC 4.2.1.17). Catalysed by 3-hydroxyacyl-CoA dehydrogenase / enoyl-CoA hydratase / 3-hydroxybutyryl-CoA epimerase: fadJ; 3-hydroxyacyl-CoA dehydrogenase / enoyl-CoA hydratase / 3-hydroxybutyryl-CoA epimerase / enoyl-CoA isomerase: fadB.
23) (S)-Hydroxyhexanoyl-CoA <=> 3-Oxohexanoyl-CoA. (S)-Hydroxyhexanoyl-CoA + NAD+ <=> 3-Oxohexanoyl-CoA + NADH + H+ (R04748, EC 1.1.1.35). Catalysed by 3-hydroxyacyl-CoA dehydrogenase / enoyl-CoA hydratase / 3-hydroxybutyryl-CoA epimerase: fadJ; 3-hydroxyacyl-CoA dehydrogenase / enoyl-CoA hydratase / 3-hydroxybutyryl-CoA epimerase / enoyl-CoA isomerase: fadB.
24) 3-Oxohexanoyl-CoA <=> Butanoyl-CoA + Acetyl-CoA. Acetyl-CoA + Butanoyl-CoA <=> CoA + 3-Oxohexanoyl-CoA (R01177, EC 2.3.1.16, 2.3.1.9). Catalysed by acetyl-CoA C-acetyltransferase: atoB (ES15_0718); acetyl-CoA acyltransferase: fadA1, fadA2.
25) Butanoyl-CoA <=> Crotonoyl-CoA. Butanoyl-CoA + FAD <=> FADH2 + Crotonoyl-CoA (R01175, EC 1.3.99.-). Catalysed by acyl-CoA dehydrogenase: fadE.
26) Crotonoyl-CoA <=> (S)-3-Hydroxybutanoyl-CoA. (S)-3-Hydroxybutanoyl-CoA <=> Crotonoyl-CoA + H2O (R03026, EC 4.2.1.17). Catalysed by 3-hydroxyacyl-CoA dehydrogenase / enoyl-CoA hydratase / 3-hydroxybutyryl-CoA epimerase: fadJ; 3-hydroxyacyl-CoA dehydrogenase / enoyl-CoA hydratase / 3-hydroxybutyryl-CoA epimerase / enoyl-CoA isomerase: fadB.
27) (S)-3-Hydroxybutanoyl-CoA <=> Acetoacetyl-CoA. (S)-3-Hydroxybutanoyl-CoA + NAD+ <=> Acetoacetyl-CoA + NADH + H+ (R01975, EC 1.1.1.35). Catalysed by 3-hydroxyacyl-CoA dehydrogenase / enoyl-CoA hydratase / 3-hydroxybutyryl-CoA epimerase: fadJ; 3-hydroxyacyl-CoA dehydrogenase / enoyl-CoA hydratase / 3-hydroxybutyryl-CoA epimerase / enoyl-CoA isomerase: fadB.
28) Acetoacetyl-CoA <=> Acetyl-CoA. 2 Acetyl-CoA <=> CoA + Acetoacetyl-CoA (R00238, EC 2.3.1.16, 2.3.1.9). Catalysed by acetyl-CoA C-acetyltransferase: atoB; acetyl-CoA acyltransferase: fadA1, fadA2.

Reaction sequence 3:
1) Acetyl-CoA + Oxaloacetate <=> Citrate. Citrate + CoA <=> Acetyl-CoA + H2O + Oxaloacetate (R00351, EC 2.3.3.1). Catalysed by citrate synthase: gltA (ES15_2709).
2) Citrate <=> Isocitrate. Citrate <=> cis-Aconitate + H2O (R01325, EC 4.2.1.3). Catalysed by aconitate hydratase: acnA (ES15_1801); aconitate hydratase 2 / 2-methylisocitrate dehydratase: acnB (ES15_3202). Then: Isocitrate <=> cis-Aconitate + H2O (R01900, EC 4.2.1.3). Catalysed by aconitate hydratase: acnA; aconitate hydratase 2 / 2-methylisocitrate dehydratase: acnB. Alternatively: Citrate <=> Isocitrate (R01324, EC 4.2.1.3). Catalysed by aconitate hydratase: acnA; aconitate hydratase 2 / 2-methylisocitrate dehydratase: acnB.
3) Isocitrate <=> 2-Oxoglutarate. Isocitrate + NADP+ <=> Oxalosuccinate + NADPH + H+ (R01899, EC 1.1.1.42). Catalysed by isocitrate dehydrogenase: icd (ES15_2352). Then: Oxalosuccinate <=> 2-Oxoglutarate + CO2 (R00268, EC 1.1.1.42). Catalysed by isocitrate dehydrogenase: icd. Alternatively: Isocitrate + NADP+ <=> 2-Oxoglutarate + CO2 + NADPH + H+ (R00267, EC 1.1.1.42). Catalysed by isocitrate dehydrogenase: icd.
4) 2-Oxoglutarate + Enzyme N6-(lipoyl)lysine => [Dihydrolipoyllysine-residue succinyltransferase] S-succinyldihydrolipoyllysine. 2-Oxoglutarate + Thiamin diphosphate <=> 3-Carboxy-1-hydroxypropyl-ThPP + CO2 (R00621, EC 1.2.4.2). Catalysed by 2-oxoglutarate dehydrogenase E1 component: sucA (ES15_2704). Then: 3-Carboxy-1-hydroxypropyl-ThPP + Enzyme N6-(lipoyl)lysine <=> [Dihydrolipoyllysine-residue succinyltransferase] S-succinyldihydrolipoyllysine + Thiamin diphosphate (R03316, EC 1.2.4.2). Catalysed by 2-oxoglutarate dehydrogenase E1 component: sucA. Alternatively: 2-Oxoglutarate + Enzyme N6-(lipoyl)lysine <=> [Dihydrolipoyllysine-residue succinyltransferase] S-succinyldihydrolipoyllysine + CO2 (R01700, EC 1.2.4.2). Catalysed by 2-oxoglutarate dehydrogenase E1 component: sucA.
5) [Dihydrolipoyllysine-residue succinyltransferase] S-succinyldihydrolipoyllysine => Succinyl-CoA + Enzyme N6-(dihydrolipoyl)lysine. Succinyl-CoA + Enzyme N6-(dihydrolipoyl)lysine <=> CoA + [Dihydrolipoyllysine-residue succinyltransferase] S-succinyldihydrolipoyllysine (R02570, EC 2.3.1.61). Catalysed by 2-oxoglutarate dehydrogenase E2 component (dihydrolipoamide succinyltransferase): sucB (ES15_2703).
6) Enzyme N6-(dihydrolipoyl)lysine <=> Enzyme N6-(lipoyl)lysine. Enzyme N6-(dihydrolipoyl)lysine + NAD+ <=> Enzyme N6-(lipoyl)lysine + NADH + H+ (R07618, EC 1.8.1.4). Catalysed by dihydrolipoyl dehydrogenase: lpd (ES15_3206).
7) Succinyl-CoA <=> Succinate. ATP + Succinate + CoA <=> ADP + Orthophosphate + Succinyl-CoA (R00405, EC 6.2.1.5). Catalysed by succinyl-CoA synthetase alpha subunit: sucD (ES15_2701); succinyl-CoA synthetase beta subunit: sucC (ES15_2702).
8) Succinate <=> Fumarate. Quinone + Succinate <=> Hydroquinone + Fumarate (R02164, EC 1.3.5.1). Catalysed by succinate dehydrogenase flavoprotein subunit: sdhA (ES15_2706); succinate dehydrogenase iron-sulfur subunit: sdhB (ES15_2705); succinate dehydrogenase cytochrome b subunit: sdhC (ES15_2708); succinate dehydrogenase membrane anchor subunit: sdhD (ES15_2707); succinate dehydrogenase flavoprotein subunit: frdA (ES15_0471); succinate dehydrogenase iron-sulfur subunit: frdB (ES15_0470); succinate dehydrogenase subunit C: frdC (ES15_0469); succinate dehydrogenase subunit D: frdD (ES15_0468).
9) Fumarate <=> (S)-Malate. (S)-Malate <=> Fumarate + H2O (R01082, EC 4.2.1.2). Catalysed by fumarate hydratase, class I: fumA (ES15_2119); fumarate hydratase, class II: fumC (ES15_2118).
10) (S)-Malate <=> Oxaloacetate. (S)-Malate + NAD+ <=> Oxaloacetate + NADH + H+ (R00342, EC 1.1.1.37). Catalysed by malate dehydrogenase: mdh (ES15_3571). Alternatively: (S)-Malate + Quinone <=> Oxaloacetate + Hydroquinone (R00361, EC 1.1.5.4). Catalysed by malate dehydrogenase (quinone): mqo (ES15_3733).

Reaction sequence 4 (genes listed for only part of it):
1) GTP <=> Formamidopyrimidine nucleoside triphosphate. GTP + H2O <=> Formamidopyrimidine nucleoside triphosphate (R00428, EC 3.5.4.16). Catalysed by GTP cyclohydrolase IA: folE (ES15_1327).
2) Formamidopyrimidine nucleoside triphosphate <=> 2,5-Diaminopyrimidine nucleoside triphosphate. Formamidopyrimidine nucleoside triphosphate + H2O <=> 2,5-Diaminopyrimidine nucleoside triphosphate + Formate (R05046, EC 3.5.4.16). Catalysed by GTP cyclohydrolase IA: folE.
3) 2,5-Diaminopyrimidine nucleoside triphosphate <=> 2,5-Diamino-6-(5'-triphosphoryl-3',4'-trihydroxy-2'-oxopentyl)-amino-4-oxopyrimidine (R05048, EC 3.5.4.16). Catalysed by GTP cyclohydrolase IA: folE.
4) 2,5-Diamino-6-(5'-triphosphoryl-3',4'-trihydroxy-2'-oxopentyl)-amino-4-oxopyrimidine <=> 7,8-Dihydroneopterin 3'-triphosphate. 7,8-Dihydroneopterin 3'-triphosphate + H2O <=> 2,5-Diamino-6-(5'-triphosphoryl-3',4'-trihydroxy-2'-oxopentyl)-amino-4-oxopyrimidine (R04639, EC 3.5.4.16). Catalysed by GTP cyclohydrolase IA: folE.
5) 7,8-Dihydroneopterin 3'-triphosphate <=> Dihydroneopterin phosphate. 7,8-Dihydroneopterin 3'-triphosphate + H2O <=> Dihydroneopterin phosphate + Diphosphate (R04638, EC 3.6.1.67). Catalysed by dihydroneopterin triphosphate diphosphatase: ntpA (ES15_1590).
6) Dihydroneopterin phosphate <=> 7,8-Dihydroneopterin. Reaction R04621. No gene is listed for this step.
7) 7,8-Dihydroneopterin <=> 6-(Hydroxymethyl)-7,8-dihydropterin. 7,8-Dihydroneopterin <=> Glycolaldehyde + 6-(Hydroxymethyl)-7,8-dihydropterin (R03504, EC 4.1.2.25). Catalysed by 7,8-dihydroneopterin aldolase/epimerase/oxygenase: folB1 (ES15_0632).
8) 6-(Hydroxymethyl)-7,8-dihydropterin <=> 6-Hydroxymethyl-7,8-dihydropterin diphosphate. ATP + 6-(Hydroxymethyl)-7,8-dihydropterin <=> AMP + 6-Hydroxymethyl-7,8-dihydropterin diphosphate (R03503, EC 2.7.6.3). Catalysed by 2-amino-4-hydroxy-6-hydroxymethyldihydropteridine diphosphokinase: folK (ES15_3186).
9) From the product of step 7: 6-(Hydroxymethyl)-7,8-dihydropterin <=> Dihydropteroate. 6-(Hydroxymethyl)-7,8-dihydropterin + 4-Aminobenzoate <=> Dihydropteroate + H2O (R03066, EC 2.5.1.15). Catalysed by dihydropteroate synthase: ES15_3519.
10) From the product of step 8: 6-Hydroxymethyl-7,8-dihydropterin diphosphate <=> Dihydropteroate. 6-Hydroxymethyl-7,8-dihydropterin diphosphate + 4-Aminobenzoate <=> Diphosphate + Dihydropteroate (R03067, EC 2.5.1.15). Catalysed by dihydropteroate synthase: ES15_3519.
11) Dihydropteroate <=> Dihydrofolate. ATP + Dihydropteroate + L-Glutamate <=> ADP + Orthophosphate + Dihydrofolate (R02237, EC 6.3.2.12, 6.3.2.17). Catalysed by dihydrofolate synthase / folylpolyglutamate synthase: folC (ES15_1157).
12) Dihydrofolate <=> Tetrahydrofolate. Tetrahydrofolate + NAD+ <=> Dihydrofolate + NADH + H+ (R00936, EC 1.5.1.3). Catalysed by dihydrofolate reductase: ES15_3272; dihydromonapterin reductase / dihydrofolate reductase: folB2 (ES15_2112). Alternatively: Tetrahydrofolate + NADP+ <=> Dihydrofolate + NADPH + H+ (R00939, EC 1.5.1.3). Catalysed by dihydrofolate reductase: ES15_3272; dihydromonapterin reductase / dihydrofolate reductase: folB2.

Reaction sequence 5:
1) 5-Phospho-alpha-D-ribose 1-diphosphate + L-Glutamine <=> 5-Phosphoribosylamine. 5-Phosphoribosylamine + Diphosphate + L-Glutamate <=> L-Glutamine + 5-Phospho-alpha-D-ribose 1-diphosphate + H2O (R01072, EC 2.4.2.14). Catalysed by amidophosphoribosyltransferase: purF (ES15_1160).
2) 5-Phosphoribosylamine <=> 5'-Phosphoribosylglycinamide. ATP + 5-Phosphoribosylamine + Glycine <=> ADP + Orthophosphate + 5'-Phosphoribosylglycinamide (R04144, EC 6.3.4.13). Catalysed by phosphoribosylamine---glycine ligase: purD (ES15_3611).
3) 5'-Phosphoribosylglycinamide <=> 5'-Phosphoribosyl-N-formylglycinamide. 10-Formyltetrahydrofolate + 5'-Phosphoribosylglycinamide <=> Tetrahydrofolate + 5'-Phosphoribosyl-N-formylglycinamide (R04325, EC 2.1.2.2). Catalysed by phosphoribosylglycinamide formyltransferase 1: purN (ES15_1032). Alternatively: Formate + ATP + 5'-Phosphoribosylglycinamide <=> ADP + Orthophosphate + 5'-Phosphoribosyl-N-formylglycinamide (R06974, EC 6.3.1.21). Catalysed by phosphoribosylglycinamide formyltransferase 2: purT (ES15_1605).
4) 5'-Phosphoribosyl-N-formylglycinamide <=> 2-(Formamido)-N1-(5'-phosphoribosyl)acetamidine. ATP + 5'-Phosphoribosyl-N-formylglycinamide + L-Glutamine + H2O <=> ADP + Orthophosphate + 2-(Formamido)-N1-(5'-phosphoribosyl)acetamidine + L-Glutamate (R04463, EC 6.3.5.3). Catalysed by phosphoribosylformylglycinamidine synthase: purL (ES15_0977).
5) 2-(Formamido)-N1-(5'-phosphoribosyl)acetamidine <=> Aminoimidazole ribotide. ATP + 2-(Formamido)-N1-(5'-phosphoribosyl)acetamidine <=> ADP + Orthophosphate + Aminoimidazole ribotide (R04208, EC 6.3.3.1). Catalysed by phosphoribosylformylglycinamidine cyclo-ligase: purM (ES15_1033).
6) Aminoimidazole ribotide <=> 5-Carboxyamino-1-(5-phospho-D-ribosyl)imidazole. ATP + Aminoimidazole ribotide + HCO3- <=> ADP + Orthophosphate + 5-Carboxyamino-1-(5-phospho-D-ribosyl)imidazole (R07404, EC 6.3.4.18). Catalysed by 5-(carboxyamino)imidazole ribonucleotide synthase: purK (ES15_2855).
7) 5-Carboxyamino-1-(5-phospho-D-ribosyl)imidazole <=> 1-(5-Phospho-D-ribosyl)-5-amino-4-imidazolecarboxylate (R07405, EC 5.4.99.18). Catalysed by 5-(carboxyamino)imidazole ribonucleotide mutase: purE (ES15_2854).
8) 1-(5-Phospho-D-ribosyl)-5-amino-4-imidazolecarboxylate <=> 1-(5'-Phosphoribosyl)-5-amino-4-(N-succinocarboxamide)-imidazole. ATP + 1-(5-Phospho-D-ribosyl)-5-amino-4-imidazolecarboxylate + L-Aspartate <=> ADP + Orthophosphate + 1-(5'-Phosphoribosyl)-5-amino-4-(N-succinocarboxamide)-imidazole (R04591, EC 6.3.2.6). Catalysed by phosphoribosylaminoimidazole-succinocarboxamide synthase: purC (ES15_1044).
9) 1-(5'-Phosphoribosyl)-5-amino-4-(N-succinocarboxamide)-imidazole <=> 1-(5'-Phosphoribosyl)-5-amino-4-imidazolecarboxamide. 1-(5'-Phosphoribosyl)-5-amino-4-(N-succinocarboxamide)-imidazole <=> Fumarate + 1-(5'-Phosphoribosyl)-5-amino-4-imidazolecarboxamide (R04559, EC 4.3.2.2). Catalysed by adenylosuccinate lyase: purB (ES15_2358).
10) 1-(5'-Phosphoribosyl)-5-amino-4-imidazolecarboxamide <=> 1-(5'-Phosphoribosyl)-5-formamido-4-imidazolecarboxamide. 10-Formyltetrahydrofolate + 1-(5'-Phosphoribosyl)-5-amino-4-imidazolecarboxamide <=> Tetrahydrofolate + 1-(5'-Phosphoribosyl)-5-formamido-4-imidazolecarboxamide (R04560, EC 2.1.2.3). Catalysed by phosphoribosylaminoimidazolecarboxamide formyltransferase / IMP cyclohydrolase: purH (ES15_3610).
11) 1-(5'-Phosphoribosyl)-5-formamido-4-imidazolecarboxamide <=> IMP. IMP + H2O <=> 1-(5'-Phosphoribosyl)-5-formamido-4-imidazolecarboxamide (R01127, EC 3.5.4.10). Catalysed by phosphoribosylaminoimidazolecarboxamide formyltransferase / IMP cyclohydrolase: purH.

Reaction sequence 6:
1) beta-D-Glucose 6-phosphate <=> D-Glucono-1,5-lactone 6-phosphate. beta-D-Glucose 6-phosphate + NADP+ <=> D-Glucono-1,5-lactone 6-phosphate + NADPH + H+ (R02736, EC 1.1.1.363, 1.1.1.49). Catalysed by glucose-6-phosphate 1-dehydrogenase: zwf (ES15_1602). Alternatively: beta-D-Glucose 6-phosphate + NAD+ <=> D-Glucono-1,5-lactone 6-phosphate + NADH + H+ (R10907, EC 1.1.1.363). Catalysed by glucose-6-phosphate 1-dehydrogenase: zwf.
2) D-Glucono-1,5-lactone 6-phosphate <=> 6-Phospho-D-gluconate. D-Glucono-1,5-lactone 6-phosphate + H2O <=> 6-Phospho-D-gluconate (R02035, EC 3.1.1.31). Catalysed by 6-phosphogluconolactonase: pgl (ES15_2670).

This pathway is Metabolic pathways - Cronobacter sakazakii ES15.
KEGG pathway csk01100
Class: Pathway map
